Carnobacterium_maltaromaticum_A35_bc79__testmultiplegenomes.RAST.fbamodel (TheMEMOLab/SalmonMicrobialGenomeAtlas_SMGA): One carbon pool by folate
Organism: Carnobacterium maltaromaticum
9 reactions and 12 genes.
The model file names no subsystems; reactions are grouped by the subsystem or pathway that their identifiers have in BiGG, VMH, KEGG or MetaCyc, so a group may be only a fragment of its pathway.

1. 5-methyltetrahydrofolate:NADP+ oxidoreductase, EC 1.5.1.20
   NADP + 5-Methyltetrahydrofolate ⇌ NADPH + H+ + 5-10-Methylenetetrahydrofolate  (cytosol_0)
   Genes: Carnobacterium_maltaromaticum_A35_bc79__testmultiplegenomes.RAST.CDS.1301 or Carnobacterium_maltaromaticum_A35_bc79__testmultiplegenomes.RAST.CDS.1300 or Carnobacterium_maltaromaticum_A35_bc79__testmultiplegenomes.RAST.CDS.1299

2. 5,10-methylenetetrahydrofolate:NADP+ oxidoreductase, EC 1.5.1.5
   NADP + 5-10-Methylenetetrahydrofolate ⇌ NADPH + 5-10-Methenyltetrahydrofolate  (cytosol_0)
   Genes: Carnobacterium_maltaromaticum_A35_bc79__testmultiplegenomes.RAST.CDS.2544

3. 5,10-Methenyltetrahydrofolate 5-hydrolase(decyclizing), EC 3.5.4.9
   H2O + 5-10-Methenyltetrahydrofolate ⇌ H+ + 10-Formyltetrahydrofolate  (cytosol_0)
   Genes: Carnobacterium_maltaromaticum_A35_bc79__testmultiplegenomes.RAST.CDS.2544

4. rxn03005, EC 2.1.2.2
   2 H+ + Tetrahydrofolate + N-Formyl-GAR ⇌ H2O + 5-10-Methenyltetrahydrofolate + GAR  (cytosol_0)
   Genes: Carnobacterium_maltaromaticum_A35_bc79__testmultiplegenomes.RAST.CDS.2975

5. S Aminomethyldihydrolipoylprotein 6S tetrahydrofolate aminomethyltransferase ammonia forming, EC 2.1.2.10
   H2O + 5-10-Methenyltetrahydrofolate ⇌ H+ + 5-Formyltetrahydrofolate  (cytosol_0)
   Genes: Carnobacterium_maltaromaticum_A35_bc79__testmultiplegenomes.RAST.CDS.956 or Carnobacterium_maltaromaticum_A35_bc79__testmultiplegenomes.RAST.CDS.955

6. 5-Formyltetrahydrofolate cyclo-ligase (ADP-forming), EC 6.3.3.2
   ATP + 5-Formyltetrahydrofolate → ADP + Phosphate + 5-10-Methenyltetrahydrofolate  (cytosol_0)
   Genes: Carnobacterium_maltaromaticum_A35_bc79__testmultiplegenomes.RAST.CDS.2435

7. Formate:tetrahydrofolate ligase (ADP-forming), EC 6.3.4.3
   ATP + Formate + Tetrahydrofolate → ADP + Phosphate + 10-Formyltetrahydrofolate  (cytosol_0)
   Genes: Carnobacterium_maltaromaticum_A35_bc79__testmultiplegenomes.RAST.CDS.1879 or Carnobacterium_maltaromaticum_A35_bc79__testmultiplegenomes.RAST.CDS.1880 or Carnobacterium_maltaromaticum_A35_bc79__testmultiplegenomes.RAST.CDS.1881

8. 5,6,7,8-Tetrahydrofolate:NADP+ oxidoreductase, EC 1.5.1.3
   NADP + Tetrahydrofolate ⇌ NADPH + H+ + Dihydrofolate  (cytosol_0)
   Genes: Carnobacterium_maltaromaticum_A35_bc79__testmultiplegenomes.RAST.CDS.1890

9. Dihydrofolate:NADP+ oxidoreductase, EC 1.5.1.3
   NADP + Dihydrofolate ⇌ NADPH + H+ + Folate  (cytosol_0)
   Genes: Carnobacterium_maltaromaticum_A35_bc79__testmultiplegenomes.RAST.CDS.1890

Genes: Carnobacterium_maltaromaticum_A35_bc79__testmultiplegenomes.RAST.CDS.1301, Carnobacterium_maltaromaticum_A35_bc79__testmultiplegenomes.RAST.CDS.1300, Carnobacterium_maltaromaticum_A35_bc79__testmultiplegenomes.RAST.CDS.1299, Carnobacterium_maltaromaticum_A35_bc79__testmultiplegenomes.RAST.CDS.2544, Carnobacterium_maltaromaticum_A35_bc79__testmultiplegenomes.RAST.CDS.2435, Carnobacterium_maltaromaticum_A35_bc79__testmultiplegenomes.RAST.CDS.1879, Carnobacterium_maltaromaticum_A35_bc79__testmultiplegenomes.RAST.CDS.1880, Carnobacterium_maltaromaticum_A35_bc79__testmultiplegenomes.RAST.CDS.1881, Carnobacterium_maltaromaticum_A35_bc79__testmultiplegenomes.RAST.CDS.2975, Carnobacterium_maltaromaticum_A35_bc79__testmultiplegenomes.RAST.CDS.956, Carnobacterium_maltaromaticum_A35_bc79__testmultiplegenomes.RAST.CDS.955, Carnobacterium_maltaromaticum_A35_bc79__testmultiplegenomes.RAST.CDS.1890